MEintmetabat6647Balanced (celawson87/reverseEcology): polyprenyl synthesis|Nonmevalonate Branch of Isoprenoid Biosynthesis|Isoprenoid Biosynthesis
Organism: an organism or community that the file does not name
5 reactions and 2 genes.

1. ATP: 4-(Cytidine 5'-diphospho)-2-C-methyl-D-erythritol (rxn03908), EC 2.7.1.148
   ATP + 4--cytidine5-diphospho-2-C-methyl-D-erythritol <-> ADP + 2-phospho-4--cytidine5-diphospho-2-C-methyl-D-erythritol  (cytoplasm)
   Genes: kb|g.236123.CDS.600

2. isopentenyl-diphosphate:NAD(P)+ oxidoreductase (rxn04113), EC 1.17.1.2
   H+ + NADPH + 1-Hydroxy-2-methyl-2-butenyl 4-diphosphate -> Isopentenyldiphosphate + H2O + NADP  (cytoplasm)
   Genes: kb|g.236123.CDS.439

3. dimethyallyl diphosphate:NADP+ oxidoreductase (rxn04996), EC 1.17.1.2
   H2O + NADP + DMAPP -> H+ + NADPH + 1-Hydroxy-2-methyl-2-butenyl 4-diphosphate  (cytoplasm)
   Genes: kb|g.236123.CDS.439

4. 1-hydroxy-2-methyl-2-(E)-butenyl 4-diphosphate reductase (ipdp) (rxn08756), EC 1.17.1.2
   H+ + NADH + 1-Hydroxy-2-methyl-2-butenyl 4-diphosphate -> Isopentenyldiphosphate + H2O + NAD  (cytoplasm)
   Genes: kb|g.236123.CDS.439

5. 1-hydroxy-2-methyl-2-(E)-butenyl 4-diphosphate reductase (dmpp) (rxn08352), EC 1.17.1.2
   H+ + NADH + 1-Hydroxy-2-methyl-2-butenyl 4-diphosphate -> H2O + NAD + DMAPP  (cytoplasm)
   Genes: kb|g.236123.CDS.439

Genes: kb|g.236123.CDS.600, kb|g.236123.CDS.439